# Phosphatidylethanolamine Biosynthesis PE(18:4(6Z,9Z,12Z,15Z)/18:1(11Z)) (SMP0166888, PW168557)

Organism: Rattus norvegicus
Category: Metabolite Pathway / Metabolic
Propagated by homology from SMP0015380

## Summary
Phosphatidylethanolamines (PE) are a class of phospholipids that incorporate a phosphoric acid headgroup into a diacylglycerol backbone. They are the second most abundant phospholipid in eukaryotic cell membranes, and contrary to phosphatidylcholine, it is concentrated with phosphatidylserine in the cell membrane's inner leaflet. In Homo sapiens, there exist two phosphatidylethanolamine biosynthesis pathways. In the visualization, all enzymes that are dark green in colour are membrane-localized. The first pathway synthesizes phosphatidylethanolamine from ethanolamine via the Kennedy pathway. First, the cytosol-localized enzyme choline/ethanolamine kinase catalyzes the conversion of choline into phosphocholine. Second, choline-phosphate cytidylyltransferase, localized to the endoplasmic reticulum membrane, catalyzes the conversion of phosphocholine to CDP-choline. Last, choline/ethanolaminephosphotransferase catalyzes phosphatidylcholine biosynthesis from CDP-choline. It requires either magnesium or manganese ions as cofactors. Phosphatidylethanolamine is also synthesized from phosphatidylserine at the mitochondrial inner membrane by phosphatidylserine decarboxylase. Phosphatidylserine, itself, is synthesized using a base-exchange reaction with phosphatidylcholine. This reaction is catalyzed by phosphatidylserine synthase which is located in the endoplasmic reticulum membrane.

## Proteins
Choline/ethanolamine kinase; Choline-phosphate cytidylyltransferase B; PhosphatidylSerine SYnthase; Choline/EthanolaminePhosphoTransferase

## Genes in the diagram
Etnk2, Pcyt1b, Ptdss1, Pisd, Selenoi

## Metabolites
Adenosine diphosphate; Adenosine triphosphate; Carbon dioxide; CDP-ethanolamine; Choline; Cytidine monophosphate; Cytidine triphosphate; DG(18:4(6Z,9Z,12Z,15Z)/18:1(11Z)/0:0); Ethanolamine; Hydrogen Ion; L-Serine; O-Phosphoethanolamine; PC(18:4(6Z,9Z,12Z,15Z)/18:1(11Z)); PE(18:4(6Z,9Z,12Z,15Z)/18:1(11Z)); Phosphatidylcholine; PS(18:4(6Z,9Z,12Z,15Z)/18:1(11Z)); Pyrophosphate

## Reactions among these elements
1. Ethanolamine + Adenosine triphosphate => O-Phosphoethanolamine + Adenosine diphosphate + Hydrogen Ion; enzyme: Choline/ethanolamine kinase (Chka)
2. CDP-ethanolamine + DG(18:4(6Z,9Z,12Z,15Z)/18:1(11Z)/0:0) => Cytidine monophosphate + PE(18:4(6Z,9Z,12Z,15Z)/18:1(11Z)); enzyme: Choline/ethanolaminephosphotransferase
3. PC(18:4(6Z,9Z,12Z,15Z)/18:1(11Z)) + L-Serine => Choline + PS(18:4(6Z,9Z,12Z,15Z)/18:1(11Z)); enzyme: Phosphatidylserine synthase
4. PS(18:4(6Z,9Z,12Z,15Z)/18:1(11Z)) => PE(18:4(6Z,9Z,12Z,15Z)/18:1(11Z)) + Carbon dioxide; enzyme: Phosphatidylserine decarboxylase

## References
PMID 15057822, PMID 15632090, PMID 22673903